Lactobacillus kunkeei DSM 12361 = ATCC 700308 (Tjmoutinho/Lactobacillus), a genome-scale metabolic model of Apilactobacillus kunkeei DSM 12361 = ATCC 700308: subsystems with one or two reactions
The model file names no subsystems; reactions are grouped by the subsystem or pathway that their identifiers have in BiGG, VMH, KEGG or MetaCyc, so a group may be only a fragment of its pathway.

Limonene and pinene degradation
- H2O + NAD + trans-2-Methyl-5-isopropylhexa-2,5-dienal <=> NADH + 2 H+ + trans-2-Methyl-5-isopropylhexa-2,5-dienoic acid in the cytosol. trans-2-Methyl-5-isopropylhexa-2,5-dienal dehydrogenase (EC 1.2.1.-), encoded by 1423768_._3_._peg_._1067.
- H2O + NAD + cis-2-Methyl-5-isopropylhexa-2,5-dienal <=> NADH + 2 H+ + cis-2-Methyl-5-isopropylhexa-2,5-dienoic acid in the cytosol. cis-2-Methyl-5-isopropylhexa-2,5-dienal dehydrogenase (EC 1.2.1.-), encoded by 1423768_._3_._peg_._1067.

Methane metabolism
- ATP + D-fructose-6-phosphate <=> ADP + H+ + D-fructose-1,6-bisphosphate in the cytosol. ATP:D-fructose-6-phosphate 1-phosphotransferase (EC 2.7.1.11), encoded by 1423768_._3_._peg_._563 or 1423768_._3_._peg_._992.

(aminomethyl)phosphonate degradation
- H2O + PPi => 2 Phosphate + H+ in the cytosol. diphosphate phosphohydrolase (EC 3.6.1.1), encoded by 1423768_._3_._peg_._617.

Phosphonate and phosphinate metabolism
- CTP + Ciliatine <=> PPi + H+ + CMPciliatine in the cytosol. CTP:ethanolamine-phosphate cytidylyltransferase (EC 2.7.7.14), encoded by 1423768_._3_._peg_._604.

Taurine and hypotaurine metabolism
- ATP + Acetate <=> ADP + Acetylphosphate in the cytosol. ATP:acetate phosphotransferase (EC 2.7.2.1, 2.7.2.15), encoded by 1423768_._3_._peg_._545.
- Phosphate + Acetyl-CoA <=> CoA + Acetylphosphate in the cytosol. acetyl-CoA:phosphate acetyltransferase (EC 2.3.1.8), encoded by 1423768_._3_._peg_._405.

Inositol phosphate metabolism
- H2O + Inositol 1-phosphate => Phosphate + L-Inositol in the cytosol. 1D-myo-Inositol 1-phosphate phosphohydrolase (EC 3.1.3.25), encoded by 1423768_._3_._peg_._848.
- H2O + Inositol 4-phosphate => Phosphate + L-Inositol in the cytosol. 1D-myo-Inositol 4-phosphate phosphohydrolase (EC 3.1.3.25), encoded by 1423768_._3_._peg_._848.

pyruvate fermentation to opines
- H2O + NAD + beta-Alanopine <=> NADH + Pyruvate + H+ + beta-Alanine in the cytosol. N-(D-1-carboxyethyl)-beta-alanine:NAD+ oxidoreductase (beta-alanine-forming) (EC 1.5.1.26), encoded by 1423768_._3_._peg_._733.

Phenylalanine metabolism
- NAD + CoA + Acetaldehyde <=> NADH + Acetyl-CoA + H+ in the cytosol. acetaldehyde:NAD+ oxidoreductase (CoA-acetylating) (EC 1.2.1.10), encoded by 1423768_._3_._peg_._1298.

Fatty Acid Degradation
- 2 Acetyl-CoA <=> CoA + Acetoacetyl-CoA in the cytosol. Acetyl-CoA:acetyl-CoA C-acetyltransferase (EC 2.3.1.9), encoded by 1423768_._3_._peg_._81 or 1423768_._3_._peg_._81.
- NAD + 1-Alcohol <=> NADH + H+ + RCHO in the cytosol. primary_alcohol:NAD+ oxidoreductase (EC 1.1.1.1, 1.1.1.71), encoded by 1423768_._3_._peg_._1011 or 1423768_._3_._peg_._1298 or 1423768_._3_._peg_._150.

poly(ribitol phosphate) wall teichoic acid biosynthesis I (B. subtilis)
- UDP-N-acetyl-D-mannosamine + Undecaprenyl diphospho N-acetyl-glucosamine <=> UDP + N-Acetyl-beta-D-mannosaminyl-1,4-N-acetyl-D- glucosaminyldiphosphoundecaprenol in the cytosol. UDP-N-acetyl-D-mannosamine:N-acetyl-beta-D-glucosaminyldiphosphoundecaprenol beta-1,4-N-acetylmannosaminyltransferase (EC 2.4.1.187), encoded by 1423768_._3_._peg_._326.

Steroid biosynthesis
- S-Adenosyl-L-methionine + Cycloartenol <=> S-Adenosyl-homocysteine + H+ + 24-Methylenecycloartanol in the cytosol. rxn07312 (EC 2.1.1.41), encoded by 1423768_._3_._peg_._734.
- S-Adenosyl-L-methionine + Zymosterol <=> S-Adenosyl-homocysteine + H+ + Fecosterol in the cytosol. S-Adenosyl-L-methionine:zymosterol C-methyltransferase (EC 2.1.1.41), encoded by 1423768_._3_._peg_._734.

Sphingolipid metabolism
- H2O + Sphingomyelin <=> H+ + Ceramide + Phosphocholine in the cytosol. Sphingomyelin cholinephosphohydrolase (EC 3.1.4.12), encoded by 1423768_._3_._peg_._192.

fructan biosynthesis
- 2 Sucrose <=> D-Glucose + 1F-beta-D-Fructosylsucrose in the cytosol. sucrose:sucrose 1'-beta-D-fructosyltransferase (EC 2.4.1.99), encoded by 1423768_._3_._peg_._327.

glycerol degradation I
- Glycerol [cytosol] <=> Glycerol [extracellular]. glycerol transport in/out via diffusion reversible, encoded by 1423768_._3_._peg_._1216.

citrate lyase activation
- ATP + Dephospho-CoA <=> Adenine + 2'-(5''-triphosphoribosyl)-3'-dephospho-CoA in the cytosol. ATP:3'-dephospho-CoA 5-triphosphoribosyltransferase (EC 2.4.2.52, 2.7.8.25), encoded by 1423768_._3_._peg_._466.

Clavulanic acid biosynthesis
- L-Arginine + Glyceraldehyde3-phosphate <=> Phosphate + H+ + L-N2-(2-Carboxyethyl)arginine in the cytosol. rxn03762 (EC 2.5.1.66), encoded by 1423768_._3_._peg_._301 or 1423768_._3_._peg_._476.

Riboflavin metabolism
- ATP + Riboflavin <=> ADP + FMN + H+ in the cytosol. ATP:riboflavin 5'-phosphotransferase (EC 2.7.1.26), encoded by 1423768_._3_._peg_._795 and 1423768_._3_._peg_._795.
- ATP + FMN => PPi + FAD in the cytosol. ATP:FMN adenylyltransferase (EC 2.7.7.2), encoded by 1423768_._3_._peg_._795 and 1423768_._3_._peg_._795.

Synthesis and degradation of ketone bodies
- H2O + Acetyl-CoA + Acetoacetyl-CoA => CoA + H+ + HMG-CoA in the cytosol. acetyl-CoA:acetoacetyl-CoA C-acetyltransferase (thioester-hydrolysing, carboxymethyl-forming) (EC 2.3.3.10, 4.1.3.5), encoded by 1423768_._3_._peg_._821.

Arachidonic acid metabolism
- 2 GSH + 15(S)-HPETE <=> H2O + Oxidized glutathione + 15(S)-HETE in the cytosol. Glutathione: 15-HPETE oxidoreductase (EC 1.11.1.9), encoded by 1423768_._3_._peg_._627.
- 2 GSH + 5(S)-HPETE <=> H2O + Oxidized glutathione + 5-HETE in the cytosol. Glutathione: 5-HPETE oxidoreductase (EC 1.11.1.9), encoded by 1423768_._3_._peg_._627.

Ether lipid metabolism
- CMP + 2 H+ + Plasmenylethanolamine <=> CDPethanolamine + 1-Alkenyl-2-acylglycerol in the cytosol. rxn07261 (EC 2.7.8.1), encoded by 1423768_._3_._peg_._878.
- CDPethanolamine + 1-Alkyl-2-acylglycerol <=> CMP + 2 H+ + 1-Alkyl-2-acylglycerophosphoethanolamine in the cytosol. CDPethanolamine:1-alkyl-2-acylglycerol ethanolaminephosphotransferase (EC 2.7.8.1), encoded by 1423768_._3_._peg_._878.

succinoglycan biosynthesis
- UDP-galactose + Undecaprenylphosphate <=> UMP + alpha-D-Galactosyl-diphosphoundecaprenol in the cytosol. UDP galactose:undecaprenyl-phosphate galactose phosphotransferase (EC 2.7.8.6), encoded by 1423768_._3_._peg_._1179.

superpathway of chorismate metabolism
- H2O + GTP => Formate + H+ + 7,8-Dihydroneopterin 3'-triphosphate in the cytosol. GTP 7,8-8,9-dihydrolase (EC 3.5.4.16), encoded by 1423768_._3_._peg_._64.
- 1-4-Dihydroxy-2-naphthoate + Farnesylfarnesylgeraniol => CO2 + PPi + 2-Demethylmenaquinol 8 in the cytosol. 1,4-dihydroxy-2-naphthoate octaprenyltransferase (EC 2.5.1.74), no gene assigned.

Polycyclic aromatic hydrocarbon degradation
- H2O + NAD + 1-Hydroxy-2-naphthaldehyde <=> NADH + 2 H+ + 1-Hydroxy-2-naphthoate in the cytosol. rxn03921 (EC 1.2.1.-), encoded by 1423768_._3_._peg_._1067.
- H2O + NAD + o-Formylbenzoic acid <=> NADH + 2 H+ + Phthalate in the cytosol. 2-formylbenzoate:NAD+ oxidoreductase (EC 1.2.1.78), encoded by 1423768_._3_._peg_._1067.

Lysine degradation
- 2-Oxo-6-aminocaproate => H2O + H+ + delta1-Piperideine-2-carboxylate in the cytosol. 6-Amino-2-oxohexanoate cyclation, no gene assigned.

Chloroalkane and chloroalkene degradation
- NAD + trans-3-Chloro-2-propene-1-ol <=> NADH + H+ + 3-Chloroallyl aldehyde in the cytosol. trans-3-Chloro-2-propene-1-ol:NAD+ oxidoreductase (EC 1.1.1.1), encoded by 1423768_._3_._peg_._1011 or 1423768_._3_._peg_._1298 or 1423768_._3_._peg_._150.
- NAD + cis-3-Chloro-2-propene-1-ol <=> NADH + H+ + cis-3-Chloroallyl aldehyde in the cytosol. cis-3-Chloro-2-propene-1-ol:NAD+ oxidoreductase (EC 1.1.1.1), encoded by 1423768_._3_._peg_._1011 or 1423768_._3_._peg_._1298 or 1423768_._3_._peg_._150.

Flavone and flavonol biosynthesis
- S-Adenosyl-L-methionine + Apigenin <=> S-Adenosyl-homocysteine + H+ + Acacetin in the cytosol. S-Adenosyl-L-methionine:5,7,4'-trihydroxyflavone 4'-O-methyltransferase (EC 2.1.1.75), encoded by 1423768_._3_._peg_._267.

rubber biosynthesis
- Isopentenyldiphosphate + Farnesyldiphosphate => PPi + H+ + trans,trans,cis-Geranylgeranyl diphosphate in the cytosol. Farnesyl diphosphate:Isopentenyl diphosphate farnesyl cistransferase (EC 2.5.1.-), encoded by 1423768_._3_._peg_._807.

beta-Alanine metabolism
- beta-Alanyl-CoA <=> NH3 + Acrylyl-CoA in the cytosol. beta-alanyl-CoA ammonia-lyase (acryloyl-CoA-forming) (EC 4.3.1.6), encoded by 1423768_._3_._peg_._1347.

Nitrogen metabolism
- H2O + NADP + Nitrite <=> NADPH + H+ + Nitrate in the cytosol. nitrite:NADP+ oxidoreductase (EC 1.7.1.2, 1.7.1.3), encoded by 1423768_._3_._peg_._217.

sophoraflavanone G biosynthesis
- DMAPP + Leachianone G <=> PPi + H+ + Sophoraflavanone G in the cytosol. dimethylallyl-diphosphate:leachianone-G 2''-dimethylallyltransferase (EC 2.5.1.71), encoded by 1423768_._3_._peg_._703.

heterolactic fermentation
- NAD + 6-Phospho-D-gluconate <=> NADH + CO2 + D-Ribulose5-phosphate in the cytosol. rxn11040 (EC 1.1.1.343, 1.1.1.44), encoded by 1423768_._3_._peg_._94.

Tryptophan metabolism
- H2O + NADP + 5-(2'-Formylethyl)-4,6-dihydroxypicolinate <=> NADPH + 2 H+ + 5-(2'-Carboxyethyl)-4,6-dihydroxypicolinate in the cytosol. rxn03366 (EC 1.2.1.-), encoded by 1423768_._3_._peg_._1067.
- H2O + NAD + 5-(2'-Formylethyl)-4,6-dihydroxypicolinate <=> NADH + 2 H+ + 5-(2'-Carboxyethyl)-4,6-dihydroxypicolinate in the cytosol. rxn03365 (EC 1.2.1.-), encoded by 1423768_._3_._peg_._1067.

ATP biosynthesis
- ADP [cytosol] + Phosphate [cytosol] + 4 H+ [extracellular] <=> H2O [cytosol] + ATP [cytosol] + 3 H+ [cytosol]. F(1)-ATPase (EC 3.6.3.14, 7.1.2.2), encoded by 1423768_._3_._peg_._470 and 1423768_._3_._peg_._471 and 1423768_._3_._peg_._472 and 1423768_._3_._peg_._473 and 1423768_._3_._peg_._474.

Carbon fixation in photosynthetic organisms
- Phosphate + D-fructose-6-phosphate => H2O + Acetylphosphate + D-Erythrose4-phosphate in the cytosol. D-fructose-6-phosphate D-erythrose-4-phosphate-lyase (adding phosphate; acetyl-phosphate-forming) (EC 4.1.2.22), encoded by 1423768_._3_._peg_._183.

D-Alanine metabolism
- L-Alanine <=> D-Alanine in the cytosol. alanine racemase (EC 5.1.1.1), encoded by 1423768_._3_._peg_._306 or 1423768_._3_._peg_._571.
- ATP + 2 D-Alanine => ADP + Phosphate + H+ + Ala-Ala in the cytosol. D-AlanineD-Alanine ligase (ADP-forming) (EC 6.3.2.4), no gene assigned.

Citrate cycle (TCA cycle)
- L-Malate <=> H2O + Fumarate in the cytosol. (S)-malate hydro-lyase (fumarate-forming) (EC 4.2.1.2), encoded by 1423768_._3_._peg_._1199.

Lipopolysaccharide biosynthesis
- CTP + KDO => PPi + H+ + CMP-KDO in the cytosol. CTP:3-deoxy-D-manno-octulosonate cytidylyltransferase (EC 2.7.7.38), encoded by 1423768_._3_._peg_._806.

superpathway of methylglyoxal degradation
- D-Lactate + Ubiquinone-8 => Pyruvate + Ubiquinol-8 in the cytosol. D-lactate dehydrogenase (EC 1.1.-.-, 1.1.2.4, 1.1.5.-), encoded by 1423768_._3_._peg_._20 or 1423768_._3_._peg_._813.

Carotenoid biosynthesis
- Violaxanthin <=> Neoxanthin in the cytosol. violaxanthin-neoxanthin isomerase (epoxide-opening) (EC 5.3.99.9), encoded by 1423768_._3_._peg_._269 or 1423768_._3_._peg_._335.
- 9'-cis-Neoxanthin <=> 9-cis-Violaxanthin in the cytosol. violaxanthin-neoxanthin isomerase (epoxide-opening) (EC 5.3.99.9), encoded by 1423768_._3_._peg_._269 or 1423768_._3_._peg_._335.

Cyanoamino acid metabolism
- (Z)-Phenylacetaldehyde oxime <=> H2O + Benzyl cyanide in the cytosol. (Z)-phenylacetaldehyde-oxime hydro-lyase (EC 4.99.1.7), encoded by 1423768_._3_._peg_._306.

Metabolism of xenobiotics by cytochrome P450
- NADH + H+ + Chloral hydrate <=> H2O + NAD + Trichloroethanol in the cytosol. Trichloroethanol:NAD+ oxidoreductase (EC 1.1.1.1), encoded by 1423768_._3_._peg_._1011 or 1423768_._3_._peg_._1298 or 1423768_._3_._peg_._150.

Glycerolipid metabolism
- ATP + Glycerol <=> ADP + H+ + Glycerol-3-phosphate in the cytosol. ATP:glycerol 3-phosphotransferase (EC 2.7.1.30), encoded by 1423768_._3_._peg_._655.
- NAD + Glycerol <=> NADH + H+ + D-Glyceraldehyde in the cytosol. Glycerol:NAD+ oxidoreductase (EC 1.1.1.-, 1.1.1.1, 1.1.1.21), encoded by 1423768_._3_._peg_._1011 or 1423768_._3_._peg_._1298 or 1423768_._3_._peg_._150.

Ascorbate and aldarate metabolism
- Phosphate + H+ + GDP-L-galactose <=> GDP + L-Galactose 1-phosphate in the cytosol. rxn07493 (EC 2.7.7.-, 2.7.7.69), encoded by 1423768_._3_._peg_._736.

Glycosphingolipid biosynthesis - ganglio series
- CMP-N-acetylneuraminate + GM3 <=> CMP + H+ + GD3 in the cytosol. CMP-N-acetylneuraminate:alpha-N-acetylneuraminyl-2,3-beta-D-galactoside alpha-2,8-N-acetylneuraminyltransferase (EC 2.4.99.8), encoded by 1423768_._3_._peg_._690.

Benzoate degradation
- H+ + 4-Carboxymuconolactone => CO2 + 3-oxoadipate-enol-lactone in the cytosol. 4-Carboxymuconolactone carboxy-lyase (EC 4.1.1.44), encoded by 1423768_._3_._peg_._167.

L-methionine salvage from L-homocysteine
- Homocysteine + S-Methyl-L-methionine <=> 2 L-Methionine + H+ in the cytosol. S-methylmethionine homocysteine transmethylase (EC 2.1.1.10), encoded by 1423768_._3_._peg_._1064.

L-lysine biosynthesis V
- NADPH + H+ + N2-Acetyl-L-aminoadipyl-delta-phosphate => NADP + Phosphate + N2-Acetyl-L-aminoadipate semialdehyde in the cytosol. rxn04658 (EC 1.2.1.-), encoded by 1423768_._3_._peg_._1067.

Drug metabolism - other enzymes
- PRPP + 5-FU <=> PPi + 5-Fluorouridine monophosphate in the cytosol. 5-fluorouridine monophosphate:diphosphate phospho-alpha-D-ribosyl-transferase (EC 2.4.2.10), encoded by 1423768_._3_._peg_._1242.
- H2O + H+ + 5'-Deoxy-5-fluorocytidine <=> NH3 + Doxifluridine in the cytosol. 5'-deoxy-5-fluorocytidine aminohydrolase (EC 3.5.4.5), encoded by 1423768_._3_._peg_._693.

C5-Branched dibasic acid metabolism
- CO2 + 2-Oxobutyrate <=> H+ + Methyloxaloacetate in the cytosol. methyloxaloacetate carboxy-lyase (2-oxobutanoate-forming) (EC 4.1.1.3), encoded by 1423768_._3_._peg_._648.

Tyrosine metabolism
- NAD + 3,4-Dihydroxyphenylethyleneglycol <=> NADH + H+ + 3,4-Dihydroxymandelaldehyde in the cytosol. 3,4-Dihydroxyphenylethyleneglycol:NAD+ oxidoreductase (EC 1.1.1.1), encoded by 1423768_._3_._peg_._1011 or 1423768_._3_._peg_._1298 or 1423768_._3_._peg_._150.

sedoheptulose bisphosphate bypass
- ATP + Sedoheptulose7-phosphate <=> ADP + H+ + Sedoheptulose 1,7-bisphosphate in the cytosol. ATP:Sedoheptulose 7-phosphate 1-phosphotransferase (EC 2.7.1.11), encoded by 1423768_._3_._peg_._563 or 1423768_._3_._peg_._992.

pyruvate fermentation to ethanol II
- Pyruvate + H+ <=> CO2 + Acetaldehyde in the cytosol. pyruvate carboxy-lyase (acetaldehyde-forming) (EC 4.1.1.1), encoded by 1423768_._3_._peg_._115 or 1423768_._3_._peg_._115.

pentose phosphate pathway (oxidative branch) I
- NADP + D-glucose-6-phosphate <=> NADPH + H+ + 6-phospho-D-glucono-1-5-lactone in the cytosol. D-glucose-6-phosphate:NADP+ 1-oxidoreductase (EC 1.1.1.363, 1.1.1.49), encoded by 1423768_._3_._peg_._95.

enterobacterial common antigen biosynthesis
- UDP-N-acetylglucosamine + Undecaprenylphosphate => UMP + Undecaprenyl diphospho N-acetyl-glucosamine in the cytosol. UDP-N-acetyl-D-glucosamine:undecaprenyl-phosphate N-acetyl-D-glucosamine phosphotransferase (EC 2.7.8.33), no gene assigned.

L-leucine degradation I
- NAD + CoA + 4MOP => NADH + CO2 + Isovaleryl-CoA in the cytosol. 4-methyl-2-oxopentanoate:NAD+ oxidoreductase (CoA-mehtylpropanoylating) (EC 1.2.1.25), no gene assigned.

L-isoleucine degradation I
- NAD + CoA + 3MOP => NADH + CO2 + 2-Methylbutyryl-CoA in the cytosol. (S)-3-methyl-2-oxopentanoate:NAD+ 2-oxidoreductase (CoA-methylbutanoylating) (EC 1.2.1.-, 1.2.1.25), no gene assigned.